KBase model GCF_000484535.1: genome-scale metabolic model of Gloeobacter kilaueensis JS1

The model has 1050 reactions, 1028 metabolites and 704 genes. Metabolites by compartment: cytosol 961, extracellular space 67.
The model file names no subsystems; reactions are grouped by the subsystem or pathway that their identifiers have in BiGG, VMH, KEGG or MetaCyc, so a group may be only a fragment of its pathway.

Subsystems (reactions, genes):
- Reactions with no subsystem: 212, 194
- Glycerophospholipid metabolism: 84, 11
- Exchange and demand reactions: 69, 0
- Transport: 43, 36
- Purine metabolism: 41, 34
- Pyrimidine metabolism: 33, 27
- Porphyrin and chlorophyll metabolism: 33, 38
- Fatty acid biosynthesis: 29, 20
- Arginine and proline metabolism: 23, 18
- Glycolysis / Gluconeogenesis: 19, 25
- Phenylalanine, tyrosine and tryptophan biosynthesis: 19, 19
- Transport, Inner Membrane: 19, 21
- Glycine, serine and threonine metabolism: 18, 22
- Lipopolysaccharide biosynthesis: 18, 8
- Folate biosynthesis: 16, 15
- Pentose phosphate pathway: 16, 23
- Histidine metabolism: 15, 15
- Cysteine and methionine metabolism: 14, 15
- Alanine, aspartate and glutamate metabolism: 13, 15
- Ubiquinone and other terpenoid-quinone biosynthesis: 13, 9
- Terpenoid backbone biosynthesis: 12, 8
- Amino sugar and nucleotide sugar metabolism: 12, 16
- Oxidative Phosphorylation: 11, 20
- Pantothenate and CoA biosynthesis: 11, 9
- Inorganic Ion Transport and Metabolism: 11, 29
- Starch and sucrose metabolism: 10, 7
- Nicotinate and nicotinamide metabolism: 10, 8
- Lipopolysaccharide Biosynthesis / Recycling: 10, 0
- Riboflavin metabolism: 9, 6
- Glyoxylate and dicarboxylate metabolism: 9, 10
- Valine, leucine and isoleucine biosynthesis: 8, 5
- Peptidoglycan biosynthesis: 7, 3
- Fructose and mannose metabolism: 6, 11
- Streptomycin biosynthesis: 6, 9
- Alternate Carbon Metabolism: 6, 7
- Thiamine metabolism: 6, 5
- One carbon pool by folate: 6, 3
- Lysine biosynthesis: 6, 3
- Carbon fixation in photosynthetic organisms: 6, 11
- Pyruvate metabolism: 6, 9
- Cofactor and Prosthetic Group Biosynthesis: 5, 7
- Vitamin B6 metabolism: 5, 6
- Fatty acid elongation: 5, 2
- Valine, leucine and isoleucine degradation: 5, 3
- Propanoate metabolism: 5, 3
- Citrate cycle (TCA cycle): 5, 4
- Glutathione metabolism: 4, 9
- Phenylalanine metabolism: 4, 4
- Tryptophan metabolism: 4, 4
- Glycerolipid metabolism: 4, 6
- beta-Alanine metabolism: 4, 6
- Tyrosine metabolism: 3, 2
- Nitrogen metabolism: 3, 4
- Sulfur metabolism: 3, 2
- D-Glutamine and D-glutamate metabolism: 3, 3
- Lysine degradation: 2, 1
- Transport, Vacuolar: 2, 1
- Inositol phosphate metabolism: 2, 1
- Methane metabolism: 2, 5
- Aminobenzoate degradation: 2, 5
- superpathway of chorismate metabolism: 2, 1
- Galactose metabolism: 2, 5
- Citric Acid Cycle: 2, 2
- Lipid A-core biosynthesis (E. coli K-12): 2, 4
- adenosylcobalamin biosynthesis II (aerobic): 2, 2
- D-Alanine metabolism: 2, 1
- aerobic respiration I (cytochrome c): 2, 9
- long-chain fatty acid activation: 2, 2
- Biotin metabolism: 2, 2
- Biosynthesis of siderophore group nonribosomal peptides: 1, 1
- (aminomethyl)phosphonate degradation: 1, 1
- Methionine Metabolism: 1, 1
- Cysteine Metabolism: 1, 2
- Taurine and hypotaurine metabolism: 1, 1
- Amino acids and related molecules: 1, 1
- Purine and Pyrimidine Biosynthesis: 1, 1
- Transport, extracellular: 1, 1
- poly(ribitol phosphate) wall teichoic acid biosynthesis I (B. subtilis): 1, 2
- Cyanoamino acid metabolism: 1, 3
- Butirosin and neomycin biosynthesis: 1, 1
- Teichoic acid biosynthesis: 1, 1
- superpathway of phospholipid biosynthesis I (bacteria): 1, 2
- Peptidoglycan Metabolism: 1, 1
- Synthesis and degradation of ketone bodies: 1, 1
- Lipoic acid metabolism: 1, 1
- superoxide radicals degradation: 1, 3
- Oxidoreduction of electron transfer metabolites: 1, 11
- rubber biosynthesis: 1, 1
- heterolactic fermentation: 1, 2
- ATP biosynthesis: 1, 5
- Butanoate metabolism: 1, 2
- ophiobolin F biosynthesis: 1, 1
- enterobacterial common antigen biosynthesis: 1, 1
- Quinone Biosynthesis: 1, 1
- Carbon fixation pathways in prokaryotes: 1, 2
- Pentose and glucuronate interconversions: 1, 1
- Styrene degradation: 1, 1
- Nucleotide Metabolism: 1, 1
- arsenic detoxification (mammals): 1, 1
- superpathway of histidine, purine, and pyrimidine biosynthesis: 1, 1
- Fatty Acid Degradation: 1, 2
- Transport, Outer Membrane Porin: 1, 3
- pyruvate fermentation to ethanol II: 1, 1
- pentose phosphate pathway (oxidative branch) I: 1, 2
- Fatty acid activation: 1, 2
- superpathway of (Kdo)2-lipid A biosynthesis: 1, 0
- Valine, leucine, and isoleucine metabolism: 1, 0
- Threonine and Lysine Metabolism: 1, 0
- L-lysine biosynthesis I: 1, 0
- Fatty acid synthesis: 1, 0
- Lipids: 1, 0
- Toluene degradation: 1, 0
- L-isoleucine degradation I: 1, 0
- L-leucine degradation I: 1, 0

Biomass reaction GramNegativeBiomass auto biomass: 35.5403 H2O + 40.1102 ATP + 0.00309647 NAD + 0.00309647 NADP + 0.00309647 CoA + 0.00309647 FAD + 0.00309647 Pyridoxal phosphate + 0.00309647 S-Adenosyl-L-methionine + 0.219088 L-Glutamate + 0.00309647 Heme + 0.00309647 Mn2+ + 0.50987 Glycine + 0.00309647 Zn2+ + 0.427934 L-Alanine + 0.135407 GTP + 0.285438 L-Lysine + 0.200831 L-Aspartate + 0.00309647 GSH + 0.00309647 Sulfate + 0.246697 L-Arginine + 0.0841036 CTP + 0.219088 L-Glutamine + 0.179456 L-Serine + 0.00309647 TPP + 0.00309647 Cu2+ + 0.127801 L-Methionine + 0.0908319 UTP + 0.00309647 Ca2+ + 0.0472019 L-Tryptophan + 0.154519 L-Phenylalanine + 0.120677 L-Tyrosine + 0.0761465 L-Cysteine + 0.00309647 Tetrahydrofolate + 0.00309647 Cl- + 0.375389 L-Leucine + 0.012655 dATP + 0.00309647 Putrescine + 0.0792636 L-Histidine + 0.184355 L-Proline + 0.200831 L-Asparagine + 0.00309647 Co2+ + 0.352233 L-Valine + 0.211073 L-Threonine + 0.00309647 Calomide + 0.00309647 10-Formyltetrahydrofolate + 0.00309647 K+ + 0.00309647 Riboflavin + 0.0193829 dGTP + 0.00309647 Mg + 0.00309647 Spermidine + 0.241799 L-Isoleucine + 0.00309647 5-Methyltetrahydrofolate + 0.0193829 dCTP + 0.012655 TTP + 0.00309647 Siroheme + 0.0250106 Bactoprenyl diphosphate + 0.00309647 Fe2+ + 0.00309647 fe3 + 0.00309647 ACP + 0.00309647 2-Demethylmenaquinone 8 + 0.0250106 core oligosaccharide lipid A + 0.00309647 Menaquinone 8 + 0.010648 phosphatidylethanolamine dioctadecanoyl + 0.010648 Phosphatidylglycerol dioctadecanoyl + 0.00309647 Ubiquinone-8 + 0.0250106 Peptidoglycan polymer (n subunits) + 0.010648 Diisoheptadecanoylphosphatidylethanolamine + 0.010648 Dianteisoheptadecanoylphosphatidylethanolamine + 0.010648 Diisoheptadecanoylphosphatidylglycerol + 0.010648 Dianteisoheptadecanoylphosphatidylglycerol + 0.010648 Stearoylcardiolipin (B. subtilis) + 0.010648 Isoheptadecanoylcardiolipin (B. subtilis) + 0.010648 Anteisoheptadecanoylcardiolipin (B. subtilis) + Protein biosynthesis + DNA replication + RNA transcription => 40 ADP + 39.9969 Phosphate + 0.484594 PPi + 40 H+ + 0.00309647 Dimethylbenzimidazole + 0.00309647 Cobinamide + Biomass + 0.00309647 apo-ACP + 0.0250106 Peptidoglycan polymer (n-1 subunits)